Path2Models BMID000000140309: Methane metabolism
Organism: Buchnera aphidicola subsp. Acyrthosiphon pisum (strain 5A)
13 reactions and 20 genes.
The model assigns no subsystems; reactions are grouped by the KEGG pathway of their KEGG reaction, so a group may be only a fragment of its pathway. Arrows are two-way because the pipeline did not curate directions.

- D-fructofuranose 1,6-bisphosphate(4-) ⇌ D-glyceraldehyde 3-phosphate + glycerone phosphate in the intracellular. D-fructose-1,6-bisphosphate D-glyceraldehyde-3-phosphate-lyase (glycerone-phosphate-forming) (EC 4.1.2.13), encoded by BUAP5A_444 or MetaCyc_BU451_MONOMER. KEGG R01068, R01070.
- 3-phospho-D-glycerate ⇌ 2-phospho-D-glycerate in the intracellular. 2-Phospho-D-glycerate 2,3-phosphomutase (EC 5.4.2.1, 5.4.2.4), encoded by BUAP5A_298 or MetaCyc_BU304_MONOMER. KEGG R01518.
- H2O + phosphoenolpyruvate ⇌ 2-phospho-D-glycerate in the intracellular. 2-phospho-D-glycerate hydro-lyase (phosphoenolpyruvate-forming) (EC 4.2.1.11), encoded by BUAP5A_410 or MetaCyc_BU417_MONOMER. KEGG R00658.
- H(+) + D-fructofuranose 1,6-bisphosphate(4-) + ADP ⇌ ATP + beta-D-fructofuranose 6-phosphate(2-) in the intracellular. ATP:D-fructose-6-phosphate 1-phosphotransferase (EC 2.7.1.11), encoded by BUAP5A_299 or MetaCyc_BU305_MONOMER. KEGG R00756, R04779.
- H2O + D-fructofuranose 1,6-bisphosphate(4-) ⇌ beta-D-fructofuranose 6-phosphate(2-) + phosphate in the intracellular. D-Fructose-1,6-bisphosphate 1-phosphohydrolase (EC 3.1.3.11), encoded by BUAP5A_299. KEGG R00762, R04780.
- 2-oxoglutarate + O-phospho-L-serine ⇌ 3-phospho-hydroxypyruvate + L-glutamate in the intracellular. 3-Phosphoserine:2-oxoglutarate aminotransferase (EC 2.6.1.52), encoded by BUAP5A_305 or MetaCyc_BU312_MONOMER. KEGG R04173.
- CoA + acetyl phosphate(2-) ⇌ acetyl-CoA(4-) + phosphate in the intracellular. acetyl-CoA:phosphate acetyltransferase (EC 2.3.1.8), encoded by BUAP5A_173 or MetaCyc_BU176_MONOMER. KEGG R00230.
- H(+) + CO(2) + reduced ferredoxin + acetyl-CoA(4-) ⇌ CoA + oxidized ferredoxin + pyruvate in the intracellular. pyruvate:ferredoxin 2-oxidoreductase (CoA-acetylating) (EC 1.2.7.-, 1.2.7.1), encoded by BUAP5A_202 or BUAP5A_203 or BUAP5A_204. KEGG R01196.
- H2O + pyruvate + ATP ⇌ 2 H(+) + AMP + phosphoenolpyruvate + phosphate in the intracellular. ATP:pyruvate,water phosphotransferase (EC 2.7.9.2), encoded by BUAP5A_312. KEGG R00199.
- acetyl phosphate(2-) + ADP ⇌ acetate + ATP in the intracellular. ATP:acetate phosphotransferase (EC 2.7.2.1, 2.7.2.15), encoded by BUAP5A_172 or MetaCyc_BU175_MONOMER. KEGG R00315.
- (6R)-5,10-methylenetetrahydrofolate + H2O + glycine ⇌ L-serine + (6S)-5,6,7,8-tetrahydrofolate in the intracellular. 5,10-Methylenetetrahydrofolate:glycine hydroxymethyltransferase (EC 2.1.2.1), encoded by BUAP5A_284 or MetaCyc_BU289_MONOMER. KEGG R00945.
- H2O + glycine + 5,10-methylenetetrahydromethanopterin(3-) ⇌ L-serine + 5,6,7,8-tetrahydromethanopterin(3-) in the intracellular. 5,10-methylenetetrahydromethanopterin:glycine hydroxymethyltransferase (EC 2.1.2.-, 2.1.2.1), encoded by BUAP5A_284. KEGG R09099.
- L-serine + glyoxylate ⇌ glycine + 3-hydroxypyruvate in the intracellular. L-Serine:glyoxylate aminotransferase (EC 2.6.1.45), encoded by BUAP5A_284. KEGG R00588.